Galactose metabolism in Rahnella aquatilis DLL7529
Subsystem of AGORA2 Rahnella aquatilis DLL7529, a genome-scale metabolic model of Rahnella aquatilis DLL7529, version 2.01. It holds 8 reactions and 8 genes.

1. galactonate dehydratase, EC 4.2.1.6
   D-Galactonate -> 2-Dehydro-3-deoxy-D-galactonate + Water  (cytosol)
   Genes: C2125_RS04755

2. Galactitol-1-phosphate dehydrogenase, EC 1.1.1.251
   Galactitol 1-phosphate + Nicotinamide adenine dinucleotide <-> proton + Nicotinamide adenine dinucleotide - reduced + D-Tagatose 6-phosphate  (cytosol)
   Genes: C2125_RS02570

3. b-galactosidase, EC 3.2.1.23
   Water + Lactose -> D-Galactose + D-glucose  (cytosol)
   Genes: C2125_RS17055

4. Galactokinase, EC 2.7.1.6
   ATP + D-Galactose -> ADP + D-galactopyranose 1-phosphate + proton  (cytosol)
   Genes: C2125_RS14525

5. Galactose-1-Phosphate Uridylyltransferase, EC 2.7.7.10, 2.7.7.64
   D-galactopyranose 1-phosphate + proton + UTP <-> Diphosphate + UDP-D-galactose(2-)  (cytosol)
   Genes: C2125_RS14520

6. UDPglucose 4-Epimerase, EC 5.1.3.2
   UDPglucose <-> UDP-D-galactose(2-)  (cytosol)
   Genes: C2125_RS14515

7. UDPglucose-Hexose-1-Phosphate Uridylyltransferase, EC 2.7.7.12
   D-galactopyranose 1-phosphate + UDPglucose <-> D-Glucose 1-phosphate + UDP-D-galactose(2-)  (cytosol)

8. Tagatose-bisphosphate aldolase, EC 4.1.2.40
   D-Tagatose 1,6-biphosphate <-> Dihydroxyacetone phosphate + Glyceraldehyde 3-phosphate  (cytosol)
   Genes: C2125_RS04210 or C2125_RS02575

Genes: C2125_RS04755, C2125_RS14525, C2125_RS14520, C2125_RS02570, C2125_RS17055, C2125_RS04210, C2125_RS02575, C2125_RS14515